One subsystem of Shigella flexneri 2a str. 2457T (cnapy-org/metabolic-pathway-maps), a genome-scale metabolic model of Shigella flexneri 2a str. 2457T: 17 reactions and 16 genes.

1. Dihydroxy-acid dehydratase (2,3-dihydroxy-3-methylbutanoate), EC 4.2.1.9
   (R)-2,3-Dihydroxy-3-methylbutanoate → 3-Methyl-2-oxobutanoate + H2O  (cytosol)
   Genes: ilvD [S3913]

2. 2-isopropylmalate synthase, EC 2.3.3.13
   3-Methyl-2-oxobutanoate + Acetyl-CoA + H2O → 3-Carboxy-3-hydroxy-4-methylpentanoate + CoA + H+  (cytosol)
   Genes: leuA [S0071]

3. 2-isopropylmalate hydratase, EC 4.2.1.33
   2-Isopropylmaleate + H2O ⇌ 3-Carboxy-3-hydroxy-4-methylpentanoate  (cytosol)
   Genes: leuD [S0068] and leuC [S0069]

4. Valine transaminase, EC 2.6.1.42, 2.6.1.6
   2-Oxoglutarate + L-Valine ⇌ 3-Methyl-2-oxobutanoate + L-Glutamate  (cytosol)
   Genes: ilvE [S3914]

5. Valine-pyruvate aminotransferase, EC 2.6.1.66
   3-Methyl-2-oxobutanoate + L-Alanine ⇌ Pyruvate + L-Valine  (cytosol)
   Genes: avtA [S4153]

6. 2-aceto-2-hydroxybutanoate synthase, EC 2.2.1.6
   2-Oxobutanoate + H+ + Pyruvate → (S)-2-Aceto-2-hydroxybutanoate + CO2  (cytosol)
   Genes: (ilvN [S3977] and ilvB [S3978]) or (ilvI [S0074] and ilvH [S0075])

7. Ketol-acid reductoisomerase (2-Acetolactate), EC 1.1.1.86
   (S)-2-Aceto-2-hydroxybutanoate + H+ + NADPH ⇌ (R)-2,3-Dihydroxy-3-methylpentanoate + NADP+  (cytosol)
   Genes: ilvC [S3910]

8. Dihydroxy-acid dehydratase (2,3-dihydroxy-3-methylpentanoate), EC 4.2.1.9
   (R)-2,3-Dihydroxy-3-methylpentanoate → (S)-3-Methyl-2-oxopentanoate + H2O  (cytosol)
   Genes: ilvD [S3913]

9. Isoleucine transaminase, EC 2.6.1.42
   2-Oxoglutarate + L-Isoleucine ⇌ (S)-3-Methyl-2-oxopentanoate + L-Glutamate  (cytosol)
   Genes: ilvE [S3914]

10. Leucine transaminase (irreversible), EC 2.6.1.42, 2.6.1.6, 2.6.1.67
   4-Methyl-2-oxopentanoate + L-Glutamate → 2-Oxoglutarate + L-Leucine  (cytosol)
   Genes: ilvE [S3914] or tyrB [S3579]

11. Acetolactate synthase, EC 2.2.1.6
   H+ + 2 Pyruvate → (S)-2-Acetolactate + CO2  (cytosol)
   Genes: (ilvN [S3977] and ilvB [S3978]) or (ilvI [S0074] and ilvH [S0075])

12. Ketol-acid reductoisomerase (2,3-dihydroxy-3-methylbutanoate), EC 1.1.1.383, 1.1.1.86
   (R)-2,3-Dihydroxy-3-methylbutanoate + NADP+ ⇌ (S)-2-Acetolactate + H+ + NADPH  (cytosol)
   Genes: ilvC [S3910]

13. Valine-pyruvate aminotransferase, EC 2.6.1.66
   3-Methyl-2-oxobutanoate + L-Alanine → Pyruvate + L-Valine  (cytosol)
   Genes: avtA [S4153]

14. 3-isopropylmalate dehydrogenase, EC 1.1.1.85
   3-Carboxy-2-hydroxy-4-methylpentanoate + NAD+ → 3-Carboxy-4-methyl-2-oxopentanoate + H+ + NADH  (cytosol)
   Genes: leuB [S0070]

15. 2-Oxo-4-methyl-3-carboxypentanoate decarboxylation, EC 1.1.1.85
   3-Carboxy-4-methyl-2-oxopentanoate + H+ → 4-Methyl-2-oxopentanoate + CO2  (cytosol)
   Genes: thrL [S0001]

16. 3-isopropylmalate dehydratase, EC 4.2.1.33
   3-Carboxy-2-hydroxy-4-methylpentanoate ⇌ 2-Isopropylmaleate + H2O  (cytosol)
   Genes: leuD [S0068] and leuC [S0069]

17. L-threonine deaminase, EC 4.3.1.19
   L-Threonine → 2-Oxobutanoate + Ammonium  (cytosol)
   Genes: tdcB [S3369] or ilvA [S3912]

Subsystem: Valine, Leucine, and Isoleucine Metabolism